One subsystem of Model Exported from COBRA Toolbox (emilpaulitz/PCM), a genome-scale metabolic model of an organism or community that the file does not name: 7 reactions and 1 gene.

- Uridine triphosphate + H+, proton + N-Acetyl-alpha-D-glucosamine 1-phosphate => Diphosphate, Pyrophosphate + UDP-N-acetyl-alpha-D-glucosamine in the chloroplast. UTP:N-acetyl-alpha-D-glucosamine-1-phosphate uridylyltransferase, no gene assigned. Evidence and GPR from Uniprot or BRENDA
- Glutamine + D-Fructose 6-phosphate => Glutamate + H+, proton + D-Glucosamine 6-phosphate in the chloroplast. L-glutamine:D-fructose-6-phosphate isomerase (deaminating);, no gene assigned. Evidence and GPR from Uniprot or BRENDA
- Glutamate + H+, proton + D-Glucosamine 6-phosphate => Glutamine + D-Fructose 6-phosphate in the chloroplast. L-glutamine:D-fructose-6-phosphate isomerase (deaminating); (reversible), no gene assigned. Evidence and GPR from Uniprot or BRENDA
- D-Fructose 6-phosphate => alpha-D-Glucose 6-phosphate in the chloroplast. alpha-D-Glucose 6-phosphate ketol-isomerase (reversible) (EC 5.3.1.9), encoded by ATAre_2_4G31440.
- alpha-D-Glucose 6-phosphate => D-Fructose 6-phosphate in the chloroplast. alpha-D-Glucose 6-phosphate ketol-isomerase (EC 5.3.1.9), encoded by ATAre_2_4G31440.
- N-Acetyl-D-glucosamine 6-phosphate => N-Acetyl-alpha-D-glucosamine 1-phosphate in the chloroplast. N-acetyl-D-glucosamine 1-phosphate 1,6-phosphomutase, no gene assigned. Evidence and GPR from Uniprot or BRENDA
- N-Acetyl-alpha-D-glucosamine 1-phosphate => N-Acetyl-D-glucosamine 6-phosphate in the chloroplast. N-acetyl-D-glucosamine 1-phosphate 1,6-phosphomutase (reversible), no gene assigned. Evidence and GPR from Uniprot or BRENDA

Subsystem: MetaCyc:UDP-N-acetyl-D-glucosamine biosynthesis II